Fatty acid metabolism - Sedimentisphaera salicampi
KEGG pathway pbp01212
Organism: Sedimentisphaera salicampi (Prokaryotes > Bacteria > Planctomycetota > Sedimentisphaera)
Genes are placed on KEGG's reference pathway by orthology. The organism may not use every step.
Class: Pathway map

Fatty acid biosynthesis, initiation (module M00082, complete in this genome)
1) Acetyl-CoA => Malonyl-CoA. ATP + Acetyl-CoA + HCO3- <=> ADP + Orthophosphate + Malonyl-CoA (R00742, EC 6.4.1.2). Catalysed by acetyl-CoA carboxylase, biotin carboxylase subunit: accC (STSP1_02042); acetyl-CoA carboxylase carboxyl transferase subunit alpha: accA (STSP1_02032); acetyl-CoA carboxylase carboxyl transferase subunit beta: accD (STSP1_00768); acetyl-CoA carboxylase biotin carboxyl carrier protein: accB (STSP1_02041).
2) Malonyl-CoA => Malonyl-[acyl-carrier protein]. Malonyl-CoA + Acyl-carrier protein <=> CoA + Malonyl-[acyl-carrier protein] (R01626, EC 2.3.1.39). Catalysed by [acyl-carrier-protein] S-malonyltransferase: fabD (STSP1_00764).
3) From the substrate of step 1: Acetyl-CoA => Acetyl-[acyl-carrier protein]. Reaction R01624. No gene is listed for this step.
4) Acetyl-[acyl-carrier protein] + Malonyl-[acyl-carrier protein] => Acetoacetyl-[acp]. Acetyl-[acyl-carrier protein] + Malonyl-[acyl-carrier protein] <=> Acetoacetyl-[acp] + CO2 + Acyl-carrier protein (R04355, EC 2.3.1.179). Catalysed by 3-oxoacyl-[acyl-carrier-protein] synthase II: fabF_1 (STSP1_00761), fabF_2 (STSP1_02334), fabF_3 (STSP1_02335).
Alternative to steps 3-4: Acetyl-CoA + Malonyl-[acyl-carrier protein] => Acetoacetyl-[acp]. Acetyl-CoA + Malonyl-[acyl-carrier protein] <=> Acetoacetyl-[acp] + CoA + CO2 (R10707, EC 2.3.1.180). Catalysed by 3-oxoacyl-[acyl-carrier-protein] synthase III: fabH (STSP1_00765).

Further reactions
Acetoacetyl-[acp] => (3R)-3-Hydroxybutanoyl-[acyl-carrier protein]. (3R)-3-Hydroxybutanoyl-[acyl-carrier protein] + NADP+ <=> Acetoacetyl-[acp] + NADPH + H+ (R04533, EC 1.1.1.100). Catalysed by 3-oxoacyl-[acyl-carrier protein] reductase: fabG_1 (STSP1_00763).
(3R)-3-Hydroxybutanoyl-[acyl-carrier protein] => But-2-enoyl-[acyl-carrier protein]. (3R)-3-Hydroxybutanoyl-[acyl-carrier protein] <=> But-2-enoyl-[acyl-carrier protein] + H2O (R04428, EC 4.2.1.59). Catalysed by 3-hydroxyacyl-[acyl-carrier-protein] dehydratase: fabZ_1 (STSP1_01138), fabZ_2 (STSP1_01343), fabZ_3 (STSP1_02336); UDP-3-O-[3-hydroxymyristoyl] N-acetylglucosamine deacetylase / 3-hydroxyacyl-[acyl-carrier-protein] dehydratase: lpxC (STSP1_00035).
Butyryl-[acp] + Malonyl-[acyl-carrier protein] => 3-Oxohexanoyl-[acp]. Butyryl-[acp] + Malonyl-[acyl-carrier protein] <=> 3-Oxohexanoyl-[acp] + CO2 + Acyl-carrier protein (R04952, EC 2.3.1.179). Catalysed by 3-oxoacyl-[acyl-carrier-protein] synthase II: fabF_1, fabF_2, fabF_3.
3-Oxohexanoyl-[acp] => (3R)-3-Hydroxyhexanoyl-[acyl-carrier protein]. (3R)-3-Hydroxyhexanoyl-[acyl-carrier protein] + NADP+ <=> 3-Oxohexanoyl-[acp] + NADPH + H+ (R04953, EC 1.1.1.100). Catalysed by 3-oxoacyl-[acyl-carrier protein] reductase: fabG_1.
(3R)-3-Hydroxyhexanoyl-[acyl-carrier protein] => trans-Hex-2-enoyl-[acp]. (3R)-3-Hydroxyhexanoyl-[acyl-carrier protein] <=> trans-Hex-2-enoyl-[acp] + H2O (R04954, EC 4.2.1.59). Catalysed by 3-hydroxyacyl-[acyl-carrier-protein] dehydratase: fabZ_1, fabZ_2, fabZ_3; UDP-3-O-[3-hydroxymyristoyl] N-acetylglucosamine deacetylase / 3-hydroxyacyl-[acyl-carrier-protein] dehydratase: lpxC.
Hexanoyl-[acp] + Malonyl-[acyl-carrier protein] => 3-Oxooctanoyl-[acp]. Hexanoyl-[acp] + Malonyl-[acyl-carrier protein] <=> 3-Oxooctanoyl-[acp] + CO2 + Acyl-carrier protein (R04957, EC 2.3.1.179). Catalysed by 3-oxoacyl-[acyl-carrier-protein] synthase II: fabF_1, fabF_2, fabF_3.
3-Oxooctanoyl-[acp] => (3R)-3-Hydroxyoctanoyl-[acyl-carrier protein]. (3R)-3-Hydroxyoctanoyl-[acyl-carrier protein] + NADP+ <=> 3-Oxooctanoyl-[acp] + NADPH + H+ (R04536, EC 1.1.1.100). Catalysed by 3-oxoacyl-[acyl-carrier protein] reductase: fabG_1.
(3R)-3-Hydroxyoctanoyl-[acyl-carrier protein] => trans-Oct-2-enoyl-[acp]. (3R)-3-Hydroxyoctanoyl-[acyl-carrier protein] <=> trans-Oct-2-enoyl-[acp] + H2O (R04537, EC 4.2.1.59). Catalysed by 3-hydroxyacyl-[acyl-carrier-protein] dehydratase: fabZ_1, fabZ_2, fabZ_3; UDP-3-O-[3-hydroxymyristoyl] N-acetylglucosamine deacetylase / 3-hydroxyacyl-[acyl-carrier-protein] dehydratase: lpxC.
Octanoyl-[acp] + Malonyl-[acyl-carrier protein] => 3-Oxodecanoyl-[acp]. Octanoyl-[acp] + Malonyl-[acyl-carrier protein] <=> 3-Oxodecanoyl-[acp] + CO2 + Acyl-carrier protein (R04960, EC 2.3.1.179). Catalysed by 3-oxoacyl-[acyl-carrier-protein] synthase II: fabF_1, fabF_2, fabF_3.
3-Oxodecanoyl-[acp] => (3R)-3-Hydroxydecanoyl-[acyl-carrier protein]. (3R)-3-Hydroxydecanoyl-[acyl-carrier protein] + NADP+ <=> 3-Oxodecanoyl-[acp] + NADPH (R04534, EC 1.1.1.100). Catalysed by 3-oxoacyl-[acyl-carrier protein] reductase: fabG_1.
(3R)-3-Hydroxydecanoyl-[acyl-carrier protein] => trans-Dec-2-enoyl-[acp]. (3R)-3-Hydroxydecanoyl-[acyl-carrier protein] <=> trans-Dec-2-enoyl-[acp] + H2O (R04535, EC 4.2.1.59). Catalysed by 3-hydroxyacyl-[acyl-carrier-protein] dehydratase: fabZ_1, fabZ_2, fabZ_3; UDP-3-O-[3-hydroxymyristoyl] N-acetylglucosamine deacetylase / 3-hydroxyacyl-[acyl-carrier-protein] dehydratase: lpxC.
Decanoyl-[acp] + Malonyl-[acyl-carrier protein] => 3-Oxododecanoyl-[acp]. Decanoyl-[acp] + Malonyl-[acyl-carrier protein] <=> 3-Oxododecanoyl-[acp] + CO2 + Acyl-carrier protein (R04963, EC 2.3.1.179). Catalysed by 3-oxoacyl-[acyl-carrier-protein] synthase II: fabF_1, fabF_2, fabF_3.
3-Oxododecanoyl-[acp] => (3R)-3-Hydroxydodecanoyl-[acyl-carrier protein]. (3R)-3-Hydroxydodecanoyl-[acyl-carrier protein] + NADP+ <=> 3-Oxododecanoyl-[acp] + NADPH + H+ (R04964, EC 1.1.1.100). Catalysed by 3-oxoacyl-[acyl-carrier protein] reductase: fabG_1.
(3R)-3-Hydroxydodecanoyl-[acyl-carrier protein] => trans-Dodec-2-enoyl-[acp]. (3R)-3-Hydroxydodecanoyl-[acyl-carrier protein] <=> trans-Dodec-2-enoyl-[acp] + H2O (R04965, EC 4.2.1.59). Catalysed by 3-hydroxyacyl-[acyl-carrier-protein] dehydratase: fabZ_1, fabZ_2, fabZ_3; UDP-3-O-[3-hydroxymyristoyl] N-acetylglucosamine deacetylase / 3-hydroxyacyl-[acyl-carrier-protein] dehydratase: lpxC.
Dodecanoyl-[acyl-carrier protein] + Malonyl-[acyl-carrier protein] => 3-Oxotetradecanoyl-[acp]. Dodecanoyl-[acyl-carrier protein] + Malonyl-[acyl-carrier protein] <=> 3-Oxotetradecanoyl-[acp] + CO2 + Acyl-carrier protein (R04726, EC 2.3.1.179). Catalysed by 3-oxoacyl-[acyl-carrier-protein] synthase II: fabF_1, fabF_2, fabF_3.
3-Oxotetradecanoyl-[acp] => (3R)-3-Hydroxytetradecanoyl-[acyl-carrier protein]. (3R)-3-Hydroxytetradecanoyl-[acyl-carrier protein] + NADP+ <=> 3-Oxotetradecanoyl-[acp] + NADPH + H+ (R04566, EC 1.1.1.100). Catalysed by 3-oxoacyl-[acyl-carrier protein] reductase: fabG_1.
(3R)-3-Hydroxytetradecanoyl-[acyl-carrier protein] => trans-Tetradec-2-enoyl-[acp]. (3R)-3-Hydroxytetradecanoyl-[acyl-carrier protein] <=> trans-Tetradec-2-enoyl-[acp] + H2O (R04568, EC 4.2.1.59). Catalysed by 3-hydroxyacyl-[acyl-carrier-protein] dehydratase: fabZ_1, fabZ_2, fabZ_3; UDP-3-O-[3-hydroxymyristoyl] N-acetylglucosamine deacetylase / 3-hydroxyacyl-[acyl-carrier-protein] dehydratase: lpxC.
Tetradecanoyl-[acp] + Malonyl-[acyl-carrier protein] => 3-Oxohexadecanoyl-[acp]. Tetradecanoyl-[acp] + Malonyl-[acyl-carrier protein] <=> 3-Oxohexadecanoyl-[acp] + CO2 + Acyl-carrier protein (R04968, EC 2.3.1.179). Catalysed by 3-oxoacyl-[acyl-carrier-protein] synthase II: fabF_1, fabF_2, fabF_3.
3-Oxohexadecanoyl-[acp] => (3R)-3-Hydroxypalmitoyl-[acyl-carrier protein]. (3R)-3-Hydroxypalmitoyl-[acyl-carrier protein] + NADP+ <=> 3-Oxohexadecanoyl-[acp] + NADPH + H+ (R04543, EC 1.1.1.100). Catalysed by 3-oxoacyl-[acyl-carrier protein] reductase: fabG_1.
(3R)-3-Hydroxypalmitoyl-[acyl-carrier protein] => trans-Hexadec-2-enoyl-[acp]. (3R)-3-Hydroxypalmitoyl-[acyl-carrier protein] <=> trans-Hexadec-2-enoyl-[acp] + H2O (R04544, EC 4.2.1.59). Catalysed by 3-hydroxyacyl-[acyl-carrier-protein] dehydratase: fabZ_1, fabZ_2, fabZ_3; UDP-3-O-[3-hydroxymyristoyl] N-acetylglucosamine deacetylase / 3-hydroxyacyl-[acyl-carrier-protein] dehydratase: lpxC.
Hexadecanoyl-[acp] => 3-Oxostearoyl-[acp]. Hexadecanoyl-[acp] + Malonyl-[acyl-carrier protein] <=> 3-Oxostearoyl-[acp] + Acyl-carrier protein + CO2 (R07762, EC 2.3.1.179). Catalysed by 3-oxoacyl-[acyl-carrier-protein] synthase II: fabF_1, fabF_2, fabF_3.
3-Oxostearoyl-[acp] => (3R)-3-Hydroxyoctadecanoyl-[acyl-carrier protein]. 3-Oxostearoyl-[acp] + NADPH + H+ <=> (3R)-3-Hydroxyoctadecanoyl-[acyl-carrier protein] + NADP+ (R07763, EC 1.1.1.100). Catalysed by 3-oxoacyl-[acyl-carrier protein] reductase: fabG_1.
(3R)-3-Hydroxyoctadecanoyl-[acyl-carrier protein] => (2E)-Octadecenoyl-[acp]. (3R)-3-Hydroxyoctadecanoyl-[acyl-carrier protein] <=> (2E)-Octadecenoyl-[acp] + H2O (R07764, EC 2.3.1.-, 4.2.1.-). Catalysed by 3-hydroxyacyl-[acyl-carrier-protein] dehydratase: fabZ_1, fabZ_2, fabZ_3.

Modules complete in this genome
Fatty acid biosynthesis, initiation (M00082)
